One subsystem of AGORA2 Staphylococcus aureus subsp aureus MRGR3, a genome-scale metabolic model of Staphylococcus aureus subsp aureus MRGR3, version 2.01: 16 reactions and 15 genes.

reaction | equation | compartment | EC | gene rule | PMID
ATP phosphoribosyltransferase | ATP + 5-Phospho-alpha-D-ribose 1-diphosphate → Diphosphate + 1-(5-Phosphoribosyl)-ATP | cytosol | 2.4.2.17 | 1137133.3.338_2.peg | -
phosphoribosyl-ATP pyrophosphatase | H2O + 1-(5-Phosphoribosyl)-ATP → H+ + Diphosphate + 1-(5-Phosphoribosyl)-AMP | cytosol | 3.6.1.31 | 1137133.3.330_5_4.peg | -
phosphoribosyl-AMP cyclohydrolase | H2O + 1-(5-Phosphoribosyl)-AMP → 1-(5-Phosphoribosyl)-5-[(5-phosphoribosylamino)methylideneamino]imidazole-4-carboxamide | cytosol | 3.5.4.19 | 1137133.3.330_5_4.peg | -
1-(5-phosphoribosyl)-5-[(5-phosphoribosylamino)methylideneamino)imidazole-4-carboxamide isomerase | 1-(5-Phosphoribosyl)-5-[(5-phosphoribosylamino)methylideneamino]imidazole-4-carboxamide ⇌ 5-[(5-phospho-1-deoxyribulos-1-ylamino)methylideneamino]-1-(5-phosphoribosyl)imidazole-4-carboxamide | cytosol | 5.3.1.16 | 1137133.3.332_6.peg | -
Imidazole-glycerol-3-phosphate synthase | L-glutamine + 5-[(5-phospho-1-deoxyribulos-1-ylamino)methylideneamino]-1-(5-phosphoribosyl)imidazole-4-carboxamide → 5-Amino-1-(5-Phospho-D-ribosyl)imidazole-4-carboxamide + D-erythro-1-(Imidazol-4-yl)glycerol 3-phosphate + L-glutamate + H+ | cytosol | 2.4.2.- | 1137133.3.333_7.peg | -
imidazoleglycerol-phosphate dehydratase | D-erythro-1-(Imidazol-4-yl)glycerol 3-phosphate → H2O + 3-(Imidazol-4-yl)-2-oxopropyl phosphate | cytosol | 4.2.1.19 | 1137133.3.334_8.peg | -
Histidinol-phosphate aminotransferase (EC 2.6.1.9) | 2-Oxoglutarate + L-Histidinol phosphate ⇌ L-glutamate + 3-(Imidazol-4-yl)-2-oxopropyl phosphate | cytosol | 2.6.1.9 | MRGR3_RS11905 and MRGR3_RS05635 | -
histidinol-phosphatase | H2O + L-Histidinol phosphate → L-Histidinol + phosphate | cytosol | 3.1.3.15 | - | -
histidinol dehydrogenase | H2O + L-Histidinol + 2 NAD+ → 3 H+ + L-histidine + 2 NADH | cytosol | 1.1.1.23 | 1137133.3.336_15.peg | -
L-histidinol:NAD+ oxidoreductase | L-Histidinol + NAD+ ⇌ H+ + L-Histidinal + NADH | cytosol | - | MRGR3_RS05640 | -
L-histidinal:NAD+ oxidoreductase | H2O + L-Histidinal + NAD+ → 2 H+ + L-histidine + NADH | cytosol | - | MRGR3_RS05640 | -
Imidazole Acetaldeyde Dehydrogenase | H2O + imidazole-4-acetaldehyde + NAD+ → 2 H+ + imidazol-4-ylacetate + NADH | cytosol | 1.2.1.3 | MRGR3_RS10670 or MRGR3_RS08045 | -
iad[c] amidohydrolase | H2O + Indole-3-acetamide → indole-3-acetate + Ammonium | cytosol | 3.5.1.4 | MRGR3_RS09865 | -
Urocanase | H2O + Urocanate → 4-Imidazolone-5-propanoate | cytosol | 4.2.1.49 | MRGR3_RS10995 | -
Imidazolonepropionase | 4-Imidazolone-5-propanoate + H2O → N-Formimidoyl-L-glutamate + H+ | cytosol | 3.5.2.7 | MRGR3_RS11000 | -
formimidoylglutamase | N-Formimidoyl-L-glutamate + H2O + H+ → Formamide + L-glutamate | cytosol | 3.5.3.8 | MRGR3_RS10980 | -

Subsystem: Histidine metabolism